One subsystem of Generated by homology with MetaCyc database (JunGeng/Microbiota-D3), a genome-scale metabolic model of Eshraghiella crossota DSM 2876: 3 reactions and 3 genes.

1. acetyl-CoA C-acetyltransferase;acetoacetyl-CoA thiolase;acetyl-CoA acetyltransferase;acetoacetyl-CoA beta-ketothiolase, EC 2.3.1.9
   2 acetyl-CoA <-> acetoacetyl-CoA + CoA  (system)
   Genes: NQ527_RS07725 [WP_005600883.1]

2. (S)-3-hydroxybutyryl-CoA dehydrogenase;hydroxybutyryl-coA dehydrogenase;(S)-3-hydroxybutanoyl-CoA dehydrogeanse, EC 1.1.1.35
   NAD+ + (S)-3-hydroxybutanoyl-CoA <-> acetoacetyl-CoA + NADH + H+  (system)
   Genes: NQ527_RS07715 [WP_005600879.1]

3. crotonyl-CoA hydratase;(S)-3-hydroxybutanoyl-CoA hydratase;crotonase;(S)-3-hydroxybutanoyl-CoA hydro-lyase (crotonoyl-CoA-forming);3-hydroxybutyryl-CoA dehydratase, EC 4.2.1.150
   (S)-3-hydroxybutanoyl-CoA <-> crotonyl-CoA + H2O  (system)
   Genes: NQ527_RS07720 [WP_005600881.1]

Subsystem: pyruvate fermentation to butanol II (engineered)